242230.3 (emmamglass/ProbioticsAndWomensHealth): Carotenoid biosynthesis
Organism: Eggerthella sinensis
3 reactions and 1 gene.
The model file names no subsystems; reactions are grouped by the subsystem or pathway that their identifiers have in BiGG, VMH, KEGG or MetaCyc, so a group may be only a fragment of its pathway.
Gene identifiers with a prefix, such as ele:Elen_2267, appear to be sequence matches in KEGG and can belong to other species.

1. Prephytoene-Diphosphate Synthase (rxn27520_c), EC 2.5.1.32, 2.5.1.99
   2 Geranylgeranyl diphosphate → PPi + H+ + Prephytoene diphosphate  (cytosol)
   Genes: ele:Elen_2267

2. Prephytoene-Diphosphate Synthase (rxn28890_c), EC 2.5.1.32
   Prephytoene diphosphate ⇌ 15-cis-Phytoene + PPi + H+  (cytosol)
   Genes: ele:Elen_2267

3. PSase (rxn28382_c), EC 2.5.1.32
   Prephytoene diphosphate ⇌ Phytoene + PPi + H+  (cytosol)
   Genes: ele:Elen_2267